One subsystem of 2702.489 (emmamglass/bacterialvaginosis_interactions), a genome-scale metabolic model of Gardnerella vaginalis: 9 reactions and 6 genes.
The model file names no subsystems; reactions are grouped by the subsystem or pathway that their identifiers have in BiGG, VMH, KEGG or MetaCyc, so a group may be only a fragment of its pathway.
Gene identifiers with a prefix, such as gvh:HMPREF9231_1244, appear to be sequence matches in KEGG and can belong to other species.

1. 1.1.1.8-RXN, EC 1.1.1.94
   Glycerol-3-phosphate + NAD <-> Glycerone-phosphate + NADH + H+  (cytosol)
   Genes: gvh:HMPREF9231_1244

2. Glycerol-3-Phosphate Dehydrogenase (Nad(P)+)-(Nadp), EC 1.1.1.94
   NADP + Glycerol-3-phosphate <-> NADPH + H+ + Glycerone-phosphate  (cytosol)
   Genes: gvh:HMPREF9231_1244

3. CTP:phosphatidate cytidyltransferase, EC 2.7.7.41
   CTP + 1,2-diacyl-sn-glycerol 3-phosphate <-> PPi + CDP-diacylglycerol  (cytosol)
   Genes: gvg:HMPREF0421_20811

4. CDPdiacylglycerol:sn-glycerol-3-phosphate 3-phosphatidyltransferase, EC 2.7.8.5
   CDP-diacylglycerol + Glycerol-3-phosphate <-> CMP + Phosphatidylglycerophosphate + H+  (cytosol)
   Genes: gvh:HMPREF9231_0710 or gvg:HMPREF0421_20870

5. Cdp-Diacylglycerol:Phosphatidylglycerol 3-Phosphatidyltransferase, EC 2.7.8.-
   CDP-diacylglycerol + Phosphatidylglycerol <-> Cardiolipin + CMP + H+  (cytosol)
   Genes: gvg:HMPREF0421_20814

6. S-Adenosyl-L-methionine:phosphatidylethanolamine N-methyltransferase, EC 2.1.1.17
   Phosphatidylethanolamine + S-Adenosyl-L-methionine <-> Phosphatidyl-N-methylethanolamine + S-Adenosyl-homocysteine + H+  (cytosol)
   Genes: cpel:CPEL_0604

7. S-Adenosyl-L-Methionine:Phosphatidyl-N-Dimethylethanolamine N-Methyltransferase, EC 2.1.1.71
   Phosphatidyl-N-dimethylethanolamine + S-Adenosyl-L-methionine <-> Lecithin + S-Adenosyl-homocysteine + H+  (cytosol)
   Genes: cpel:CPEL_0604

8. Phosphatidyl-N-Methylethanolamine N-Methyltransferase, EC 2.1.1.71
   S-Adenosyl-L-methionine + Phosphatidyl-N-methylethanolamine <-> S-Adenosyl-homocysteine + H+ + Phosphatidyl-N-dimethylethanolamine  (cytosol)
   Genes: cpel:CPEL_0604

9. CTP:sn-glycerol-3-phosphate cytidylyltransferase, EC 2.7.7.39
   CTP + Glycerol-3-phosphate <-> CDPglycerol + PPi  (cytosol)

Genes: gvh:HMPREF9231_1244, gvh:HMPREF9231_0710, gvg:HMPREF0421_20870, gvg:HMPREF0421_20811, gvg:HMPREF0421_20814, cpel:CPEL_0604

Subsystem: Glycerophospholipid metabolism